Metabolic pathways - Mugil cephalus (flathead mullet) (part 11 of 14)
KEGG pathway mcep01100
Organism: Mugil cephalus (flathead mullet) (Eukaryotes > Animals > Fishes > other Teleostei)
Derived from the reference map by orthology, which does not show that the pathway is active here.

Further reactions:
  N-Acylsphingosine <=> Sphingomyelin. Sphingomyelin + H2O <=> N-Acylsphingosine + Choline phosphate (R02541, EC 3.1.4.12). Catalysed by sphingomyelin phosphodiesterase: smpd1 (125021725); sphingomyelin phosphodiesterase 2: smpd2b (125006181); sphingomyelin phosphodiesterase 3: smpd3 (125015306), smpd5 (125016464); ectonucleotide pyrophosphatase/phosphodiesterase family member 7: 124997924, zgc:153896 (125015997), 125022847.
  N-Acylsphingosine <=> Galactosylceramide. Galactosylceramide + H2O <=> D-Galactose + N-Acylsphingosine (R03617, EC 3.2.1.46). Catalysed by galactosylceramidase: galcb.
  Galactosylceramide <=> GM4. Galactosylceramide + N-Acetylneuraminate <=> GM4 + H2O (R04018, EC 3.2.1.18). Catalysed by sialidase-1: neu1 (125020571); sialidase-2/3/4: neu4 (125013159), neu3.1 (125020964).
  Galactosylceramide <=> Sulfatide. Sulfatide + H2O <=> Galactosylceramide + Sulfate (R04856, EC 3.1.6.8). Catalysed by arylsulfatase A: arsa (125014537).
  N-Acylsphingosine <=> Ceramide 1-phosphate. Ceramide 1-phosphate + H2O <=> N-Acylsphingosine + Orthophosphate (R06522, EC 3.1.3.4). Catalysed by phospholipid phosphatase: plpp1a, ppap2d, 125003683, plpp3, plpp2b, 125010463, 125012757, 125024253; sphingosine-1-phosphate phosphatase 1: 124999119, sgpp1b; sphingosine-1-phosphate phosphotase 2: sgpp2.
  N-Acylsphingosine <=> Sphingomyelin. N-Acylsphingosine + Phosphatidylcholine <=> Sphingomyelin + 1,2-Diacyl-sn-glycerol (R08969, EC 2.7.8.27). Catalysed by sphingomyelin synthase / ceramide phosphoethanolamine synthase / phosphatidylethanolamine phospholipase C: sgms2a (124999781), sgms2b (125009461), 125018822.
  S-(Hydroxymethyl)glutathione <=> S-Formylglutathione. S-(Hydroxymethyl)glutathione + NAD+ <=> S-Formylglutathione + NADH + H+ (R06983, EC 1.1.1.284). Catalysed by S-(hydroxymethyl)glutathione dehydrogenase / alcohol dehydrogenase: 125008521, 125008617, 125023225, 125023622, 125023623, 125023624, 125023625.
  S-Formylglutathione <=> Formate. S-Formylglutathione + H2O <=> Formate + Glutathione (R00527, EC 3.1.2.12). Catalysed by S-formylglutathione hydrolase: esd (125017214).
  (GlcNAc)2 (Man)5 (Asn)1 <=> (GlcNAc)3 (Man)5 (Asn)1. UDP-N-acetyl-D-glucosamine + G00012 <=> UDP + G00013 (R05983, EC 2.4.1.101). Catalysed by alpha-1,3-mannosyl-glycoprotein beta-1,2-N-acetylglucosaminyltransferase: mgat1a (125017004), mgat1b (125020384).
  (GalNAc)2 (GlcA)1 (S)2 <=> DWA-2. G12336 + H2O <=> DWA-2 + N-Acetylgalactosamine 4-sulfate (R07825, EC 3.2.1.35). Catalysed by hyaluronoglucosaminidase: si:dkey-72l14.3, hyal1, hyal2a, hyal2b, 125014402, hyal6, 125015110, hyal4, hyal3.
  Molybdoenzyme molybdenum cofactor <=> Thio-molybdenum cofactor. Molybdoenzyme molybdenum cofactor + L-Cysteine + Reduced acceptor + H+ <=> Thio-molybdenum cofactor + L-Alanine + H2O + Acceptor (R11583, EC 2.8.1.9). Catalysed by molybdenum cofactor sulfurtransferase: mocos (125018371).
  Dopamine <=> 3,4-Dihydroxyphenylacetaldehyde. Dopamine + H2O + Oxygen <=> 3,4-Dihydroxyphenylacetaldehyde + Ammonia + Hydrogen peroxide (R04300, EC 1.4.3.21, 1.4.3.4). Catalysed by monoamine oxidase: si:ch211-127i16.2, maoa; primary-amine oxidase: 124997698, 124997699.
  Dopamine <=> 3-Methoxytyramine. S-Adenosyl-L-methionine + Dopamine <=> S-Adenosyl-L-homocysteine + 3-Methoxytyramine (R04301, EC 2.1.1.6). Catalysed by catechol O-methyltransferase: comtb (125007292), tomt (125013394).
  3-Methoxytyramine <=> 3-Methoxy-4-hydroxyphenylacetaldehyde. 3-Methoxytyramine + H2O + Oxygen <=> 3-Methoxy-4-hydroxyphenylacetaldehyde + Hydrogen peroxide + Ammonia (R04890, EC 1.4.3.4). Catalysed by monoamine oxidase: si:ch211-127i16.2, maoa.
  3-Methoxy-4-hydroxyphenylacetaldehyde <=> Homovanillate. 3-Methoxy-4-hydroxyphenylacetaldehyde + NAD+ + H2O <=> Homovanillate + NADH + H+ (R04888, EC 1.2.1.5). Catalysed by aldehyde dehydrogenase (NAD(P)+): aldh3b1, aldh3b4.
  Homovanillate <=> 3,4-Dihydroxyphenylacetate. S-Adenosyl-L-methionine + 3,4-Dihydroxyphenylacetate <=> S-Adenosyl-L-homocysteine + Homovanillate (R03304, EC 2.1.1.6). Catalysed by catechol O-methyltransferase: comtb, tomt.
  3-Methoxy-4-hydroxyphenylacetaldehyde <=> Homovanillate. 3-Methoxy-4-hydroxyphenylacetaldehyde + NADP+ + H2O <=> Homovanillate + NADPH + H+ (R04889, EC 1.2.1.5). Catalysed by aldehyde dehydrogenase (NAD(P)+): aldh3b1, aldh3b4.
  gamma-L-Glutamyl-L-cysteine <=> 5-Oxoproline + L-Cysteine (R02743, EC 4.3.2.9). Catalysed by gamma-glutamylcyclotransferase: ggctb (125016602), ggcta (125020163).
  5-Oxoproline <=> L-Glutamate. ATP + 5-Oxoproline + 2 H2O <=> ADP + Orthophosphate + L-Glutamate (R00251, EC 3.5.2.9). Catalysed by 5-oxoprolinase (ATP-hydrolysing): oplah (124995934).
  Propanoate <=> Propanoyl-CoA. ATP + Propanoate + CoA <=> AMP + Diphosphate + Propanoyl-CoA (R00925, EC 6.2.1.1, 6.2.1.17). Catalysed by acetyl-CoA synthetase: acss1, acss2, acss2l; propionyl-CoA synthetase: acss3 (124999974).
  D-Tagatose 6-phosphate <=> D-Tagatose 1,6-bisphosphate. D-Tagatose 6-phosphate + ATP <=> D-Tagatose 1,6-bisphosphate + ADP (R03236, EC 2.7.1.11). Catalysed by 6-phosphofructokinase 1: pfkpa, pfkmb, 125010337, 125017551, pfkla.
  D-Tagatose 6-phosphate <=> D-Tagatose 1,6-bisphosphate. CTP + D-Tagatose 6-phosphate <=> CDP + D-Tagatose 1,6-bisphosphate (R03237, EC 2.7.1.11). Catalysed by 6-phosphofructokinase 1: pfkpa, pfkmb, 125010337, 125017551, pfkla.
  D-Tagatose 6-phosphate <=> D-Tagatose 1,6-bisphosphate. UTP + D-Tagatose 6-phosphate <=> UDP + D-Tagatose 1,6-bisphosphate (R03238, EC 2.7.1.11). Catalysed by 6-phosphofructokinase 1: pfkpa, pfkmb, 125010337, 125017551, pfkla.
  D-Tagatose 6-phosphate <=> D-Tagatose 1,6-bisphosphate. ITP + D-Tagatose 6-phosphate <=> IDP + D-Tagatose 1,6-bisphosphate (R03239, EC 2.7.1.11). Catalysed by 6-phosphofructokinase 1: pfkpa, pfkmb, 125010337, 125017551, pfkla.
  D-myo-Inositol 1,4,5-trisphosphate <=> 1D-myo-Inositol 1,4-bisphosphate. D-myo-Inositol 1,4,5-trisphosphate + H2O <=> 1D-myo-Inositol 1,4-bisphosphate + Orthophosphate (R03394, EC 3.1.3.56). Catalysed by inositol polyphosphate 5-phosphatase INPP5A: inpp5l, inpp5a; inositol polyphosphate 5-phosphatase INPP5J/K: inpp5ja, inpp5jb, inpp5ka, inpp5kb.
  1D-myo-Inositol 1,4-bisphosphate <=> myo-Inositol 4-phosphate. 1D-myo-Inositol 1,4-bisphosphate + H2O <=> myo-Inositol 4-phosphate + Orthophosphate (R03393, EC 3.1.3.57). Catalysed by inositol polyphosphate 1-phosphatase: inpp1.
  myo-Inositol 4-phosphate <=> myo-Inositol. myo-Inositol 4-phosphate + H2O <=> myo-Inositol + Orthophosphate (R01186, EC 3.1.3.25). Catalysed by myo-inositol-1(or 4)-monophosphatase: 124995648, 124995649, impa1.
  D-myo-Inositol 1,4,5-trisphosphate <=> 1D-myo-Inositol 1,3,4,5-tetrakisphosphate. 1D-myo-Inositol 1,3,4,5-tetrakisphosphate + H2O <=> D-myo-Inositol 1,4,5-trisphosphate + Orthophosphate (R03434, EC 3.1.3.62). Catalysed by multiple inositol-polyphosphate phosphatase / 2,3-bisphosphoglycerate 3-phosphatase: 125018821, 125019222, 125022570, 125022886.
  1D-myo-Inositol 1,3,4,5-tetrakisphosphate <=> 1D-myo-Inositol 1,3,4-trisphosphate. ATP + 1D-myo-Inositol 1,3,4-trisphosphate <=> ADP + 1D-myo-Inositol 1,3,4,5-tetrakisphosphate (R03428, EC 2.7.1.159). Catalysed by inositol-1,3,4-trisphosphate 5/6-kinase / inositol-tetrakisphosphate 1-kinase: 125013256, itpk1b.
  D-myo-Inositol 1,4,5-trisphosphate <=> 1D-myo-Inositol 1,4,5,6-tetrakisphosphate. ATP + D-myo-Inositol 1,4,5-trisphosphate <=> ADP + 1D-myo-Inositol 1,4,5,6-tetrakisphosphate (R05800, EC 2.7.1.151). Catalysed by inositol-polyphosphate multikinase: ipmkb.
  1D-myo-Inositol 1,4,5,6-tetrakisphosphate <=> 1D-myo-Inositol 1,3,4,5,6-pentakisphosphate. ATP + 1D-myo-Inositol 1,4,5,6-tetrakisphosphate <=> ADP + 1D-myo-Inositol 1,3,4,5,6-pentakisphosphate (R05801, EC 2.7.1.151). Catalysed by inositol-polyphosphate multikinase: ipmkb.
  Putrescine <=> 4-Aminobutyraldehyde. Putrescine + Oxygen + H2O <=> 4-Aminobutyraldehyde + Ammonia + Hydrogen peroxide (R01151, EC 1.4.3.22). Catalysed by diamine oxidase: aoc1.
  4-Aminobutyraldehyde <=> 4-Aminobutanoate. 4-Aminobutyraldehyde + NADP+ + H2O <=> 4-Aminobutanoate + NADPH + H+ (R01986, EC 1.2.1.3). Catalysed by aldehyde dehydrogenase (NAD+): aldh16a1, 125013531, 125014106, 125016696, 125021607; aldehyde dehydrogenase family 9 member A1: aldh9a1a.1, aldh9a1b; aldehyde dehydrogenase family 7 member A1: aldh7a1.
  4-Aminobutyraldehyde <=> 4-Aminobutanoate. 4-Aminobutyraldehyde + NAD+ + H2O <=> 4-Aminobutanoate + NADH + H+ (R02549, EC 1.2.1.3). Catalysed by aldehyde dehydrogenase (NAD+): aldh16a1, 125013531, 125014106, 125016696, 125021607; aldehyde dehydrogenase family 9 member A1: aldh9a1a.1, aldh9a1b; aldehyde dehydrogenase family 7 member A1: aldh7a1.
  N-Methylputrescine <=> 1-Methylpyrrolinium. N-Methylputrescine + Oxygen + H+ <=> 1-Methylpyrrolinium + Hydrogen peroxide + Ammonia (R04027, EC 1.4.3.21). Catalysed by primary-amine oxidase: 124997698, 124997699.
  Putrescine <=> N-Acetylputrescine. Acetyl-CoA + Putrescine <=> CoA + N-Acetylputrescine (R01154, EC 2.3.1.57). Catalysed by diamine N-acetyltransferase: 124995390, 125020903, sat2b (125021774), 125022109.
  Spermidine <=> Spermine. S-Adenosylmethioninamine + Spermidine <=> 5'-Methylthioadenosine + Spermine (R02869, EC 2.5.1.22). Catalysed by spermine synthase: sms (125021348).
  5-Hydroxy-L-tryptophan <=> 5-Hydroxy-N-formylkynurenine. 5-Hydroxy-L-tryptophan + Oxygen <=> 5-Hydroxy-N-formylkynurenine (R02702, EC 1.13.11.52). Catalysed by indoleamine 2,3-dioxygenase: ido1, 125018475.
  5-Hydroxy-N-formylkynurenine <=> 5-Hydroxykynurenine. 5-Hydroxy-N-formylkynurenine + H2O <=> 5-Hydroxykynurenine + Formate (R04911, EC 3.5.1.9). Catalysed by arylformamidase: afmid.
  L-Noradrenaline <=> 3,4-Dihydroxymandelaldehyde. L-Noradrenaline + H2O + Oxygen <=> 3,4-Dihydroxymandelaldehyde + Ammonia + Hydrogen peroxide (R02532, EC 1.4.3.4). Catalysed by monoamine oxidase: si:ch211-127i16.2, maoa.
  3,4-Dihydroxymandelaldehyde <=> L-Adrenaline. L-Adrenaline + H2O + Oxygen <=> 3,4-Dihydroxymandelaldehyde + Methylamine + Hydrogen peroxide (R02919, EC 1.4.3.4). Catalysed by monoamine oxidase: si:ch211-127i16.2, maoa.
  L-Adrenaline <=> L-Metanephrine. S-Adenosyl-L-methionine + L-Adrenaline <=> S-Adenosyl-L-homocysteine + L-Metanephrine (R02920, EC 2.1.1.6). Catalysed by catechol O-methyltransferase: comtb, tomt.
  L-Metanephrine <=> 3-Methoxy-4-hydroxyphenylglycolaldehyde. L-Metanephrine + H2O + Oxygen <=> 3-Methoxy-4-hydroxyphenylglycolaldehyde + Hydrogen peroxide + Methylamine (R04894, EC 1.4.3.4). Catalysed by monoamine oxidase: si:ch211-127i16.2, maoa.
  3-Methoxy-4-hydroxyphenylglycolaldehyde <=> 3-Methoxy-4-hydroxymandelate. 3-Methoxy-4-hydroxyphenylglycolaldehyde + NAD+ + H2O <=> 3-Methoxy-4-hydroxymandelate + NADH + H+ (R04891, EC 1.2.1.5). Catalysed by aldehyde dehydrogenase (NAD(P)+): aldh3b1, aldh3b4.
  3-Methoxy-4-hydroxyphenylglycolaldehyde <=> 3-Methoxy-4-hydroxymandelate. 3-Methoxy-4-hydroxyphenylglycolaldehyde + NADP+ + H2O <=> 3-Methoxy-4-hydroxymandelate + NADPH + H+ (R04892, EC 1.2.1.5). Catalysed by aldehyde dehydrogenase (NAD(P)+): aldh3b1, aldh3b4.
  3,4-Dihydroxymandelaldehyde <=> 3,4-Dihydroxyphenylethyleneglycol. 3,4-Dihydroxyphenylethyleneglycol + NAD+ <=> 3,4-Dihydroxymandelaldehyde + NADH + H+ (R04880, EC 1.1.1.1). Catalysed by S-(hydroxymethyl)glutathione dehydrogenase / alcohol dehydrogenase: 125008521, 125008617, 125023225, 125023622, 125023623, 125023624, 125023625.
  3,4-Dihydroxyphenylethyleneglycol <=> 3-Methoxy-4-hydroxyphenylethyleneglycol. S-Adenosyl-L-methionine + 3,4-Dihydroxyphenylethyleneglycol <=> S-Adenosyl-L-homocysteine + 3-Methoxy-4-hydroxyphenylethyleneglycol (R04881, EC 2.1.1.6). Catalysed by catechol O-methyltransferase: comtb, tomt.
  3,4-Dihydroxymandelaldehyde <=> 3,4-Dihydroxymandelate. 3,4-Dihydroxymandelaldehyde + NAD+ + H2O <=> 3,4-Dihydroxymandelate + NADH + H+ (R04882, EC 1.2.1.5). Catalysed by aldehyde dehydrogenase (NAD(P)+): aldh3b1, aldh3b4.
  3,4-Dihydroxymandelate <=> 3-Methoxy-4-hydroxymandelate. S-Adenosyl-L-methionine + 3,4-Dihydroxymandelate <=> S-Adenosyl-L-homocysteine + 3-Methoxy-4-hydroxymandelate (R04887, EC 2.1.1.6). Catalysed by catechol O-methyltransferase: comtb, tomt.
  3,4-Dihydroxymandelaldehyde <=> 3,4-Dihydroxymandelate. 3,4-Dihydroxymandelaldehyde + NADP+ + H2O <=> 3,4-Dihydroxymandelate + NADPH + H+ (R04883, EC 1.2.1.5). Catalysed by aldehyde dehydrogenase (NAD(P)+): aldh3b1, aldh3b4.
  L-Noradrenaline <=> L-Normetanephrine. S-Adenosyl-L-methionine + L-Noradrenaline <=> S-Adenosyl-L-homocysteine + L-Normetanephrine (R02534, EC 2.1.1.6). Catalysed by catechol O-methyltransferase: comtb, tomt.
  L-Normetanephrine <=> 3-Methoxy-4-hydroxyphenylglycolaldehyde. L-Normetanephrine + H2O + Oxygen <=> 3-Methoxy-4-hydroxyphenylglycolaldehyde + Ammonia + Hydrogen peroxide (R04893, EC 1.4.3.4). Catalysed by monoamine oxidase: si:ch211-127i16.2, maoa.
  L-Glutamate 5-semialdehyde <=> L-Glutamate. L-Glutamate 5-semialdehyde + NAD+ + H2O <=> L-Glutamate + NADH + H+ (R00245, EC 1.2.1.88). Catalysed by 1-pyrroline-5-carboxylate dehydrogenase: aldh4a1.
  3'-Phosphoadenylyl sulfate <=> Adenylyl sulfate. 3'-Phosphoadenylyl sulfate + H2O <=> Adenylyl sulfate + Orthophosphate (R00508, EC 3.1.3.7). Catalysed by 3'(2'), 5'-bisphosphate nucleotidase: bpnt1 (124998755); Golgi-resident PAP phosphatase: bpnt2 (125010548).
  D-Galactose <=> Galactitol. D-Galactose + NADH + H+ <=> Galactitol + NAD+ (R01093, EC 1.1.1.21). Catalysed by aldehyde reductase: 125000062, 125000064, 125000065.
  D-Galactose <=> Galactitol. D-Galactose + NADPH + H+ <=> Galactitol + NADP+ (R01095, EC 1.1.1.21). Catalysed by aldehyde reductase: 125000062, 125000064, 125000065.
  UDP-alpha-D-galactose <=> Lactose. UDP-alpha-D-galactose + D-Glucose <=> UDP + Lactose (R00503, EC 2.4.1.22). Catalysed by beta-1,4-galactosyltransferase 1: 124995861, b4galt1l; beta-1,4-galactosyltransferase 2: b4galt2.
  Lactose <=> alpha-D-Glucose + D-Galactose. Lactose + H2O <=> alpha-D-Glucose + D-Galactose (R01678, EC 3.2.1.108, 3.2.1.23). Catalysed by lactase-phlorizin hydrolase: 125017507, 125017508, 125017509, 125017510, 125017511, 125017512, 125017513; beta-galactosidase: glb1.
  Raffinose <=> Sucrose. Raffinose + H2O <=> D-Galactose + Sucrose (R01103, EC 3.2.1.22). Catalysed by alpha-galactosidase: gla (125007891).
  Melibiose <=> D-Glucose. Melibiose + H2O <=> D-Galactose + D-Glucose (R01101, EC 3.2.1.22). Catalysed by alpha-galactosidase: gla.
  D-Gal alpha 1->6D-Gal alpha 1->6D-Glucose <=> D-Galactose. D-Gal alpha 1->6D-Gal alpha 1->6D-Glucose + H2O <=> D-Galactose + Melibiose (R05549, EC 3.2.1.22). Catalysed by alpha-galactosidase: gla.
  Raffinose <=> Stachyose. Stachyose + H2O <=> Raffinose + D-Galactose (R03634, EC 3.2.1.22). Catalysed by alpha-galactosidase: gla.
  1-Alkyl-2-acylglycerol <=> 1-Alkyl-2-acylglycerophosphoethanolamine. CDP-ethanolamine + 1-Alkyl-2-acylglycerol <=> CMP + 1-Alkyl-2-acylglycerophosphoethanolamine (R06364, EC 2.7.8.1). Catalysed by ethanolaminephosphotransferase: selenoi; choline/ethanolamine phosphotransferase: cept1b.
  sn-Glycerol 3-phosphate <=> Glycerone phosphate. sn-Glycerol 3-phosphate + NAD+ <=> Glycerone phosphate + NADH + H+ (R00842, EC 1.1.1.8). Catalysed by glycerol-3-phosphate dehydrogenase (NAD+): 124995475, 125001189.
  sn-Glycerol 3-phosphate <=> Glycerol. ATP + Glycerol <=> ADP + sn-Glycerol 3-phosphate (R00847, EC 2.7.1.30). Catalysed by glycerol kinase: gk (125000853), 125017486.
  Acylglycerone phosphate <=> O-Alkylglycerone phosphate. Acylglycerone phosphate + Long-chain alcohol <=> O-Alkylglycerone phosphate + Long-chain acid anion (R04311, EC 2.5.1.26). Catalysed by alkyldihydroxyacetonephosphate synthase: agps (125017502).
  1-Alkyl-2-acetyl-sn-glycerol <=> 2-Acetyl-1-alkyl-sn-glycero-3-phosphocholine. CDP-choline + 1-Alkyl-2-acetyl-sn-glycerol <=> CMP + 2-Acetyl-1-alkyl-sn-glycero-3-phosphocholine (R04321, EC 2.7.8.2). Catalysed by diacylglycerol cholinephosphotransferase: chpt1; choline/ethanolamine phosphotransferase: cept1b.
  2-Acetyl-1-alkyl-sn-glycero-3-phosphocholine <=> 1-Organyl-2-lyso-sn-glycero-3-phosphocholine. Acetyl-CoA + 1-Organyl-2-lyso-sn-glycero-3-phosphocholine <=> CoA + 2-Acetyl-1-alkyl-sn-glycero-3-phosphocholine (R03437, EC 2.3.1.67). Catalysed by lysophosphatidylcholine acyltransferase / lyso-PAF acetyltransferase: lpcat2 (125005794), 125016507, lpcat1 (125020594); lysophospholipid acyltransferase: lpcat4 (125004229).
  1-Organyl-2-lyso-sn-glycero-3-phosphocholine <=> 1-Radyl-2-acyl-sn-glycero-3-phosphocholine. Acyl-CoA + 1-Organyl-2-lyso-sn-glycero-3-phosphocholine <=> CoA + 1-Radyl-2-acyl-sn-glycero-3-phosphocholine (R03438, EC 2.3.1.23). Catalysed by lysophosphatidylcholine acyltransferase / lyso-PAF acetyltransferase: lpcat2, 125016507, lpcat1.
  1-Organyl-2-lyso-sn-glycero-3-phosphocholine <=> 1-Radyl-2-acyl-sn-glycero-3-phosphocholine. 1-Radyl-2-acyl-sn-glycero-3-phosphocholine + H2O <=> 1-Organyl-2-lyso-sn-glycero-3-phosphocholine + Carboxylate (R07387, EC 3.1.1.4). Catalysed by secretory phospholipase A2: pla2g3, 124996814, pla2g10, pla2g12a, 125003950, 125011850, pla2g1b, 125012413, proca1, pla2g12b; phospholipase B1, membrane-associated: 124999095, 124999530, plb1, 125023391; cytosolic phospholipase A2: 124998015, 125000784, 125000785, 125001211, 125001212, 125001218, 125009703; calcium-independent phospholipase A2: pla2g6; HRAS-like suppressor 3: plaat1l, 125008549, 125008631.
  2-Acetyl-1-alkyl-sn-glycero-3-phosphocholine <=> 1-Organyl-2-lyso-sn-glycero-3-phosphocholine. 2-Acetyl-1-alkyl-sn-glycero-3-phosphocholine + H2O <=> 1-Organyl-2-lyso-sn-glycero-3-phosphocholine + Acetate (R04452, EC 3.1.1.47). Catalysed by platelet-activating factor acetylhydrolase: pla2g7 (124999511); platelet-activating factor acetylhydrolase IB subunit alpha: 125013974, 125021152; platelet-activating factor acetylhydrolase IB subunit beta/gamma: pafah1b3 (125016023), pafah1b2 (125021334).
  1,2-Diacyl-sn-glycerol <=> Phosphatidate. ATP + 1,2-Diacyl-sn-glycerol <=> ADP + Phosphatidate (R02240, EC 2.7.1.107). Catalysed by diacylglycerol kinase (ATP): dgki (125000168), 125001181, dgke (125004433), dgkab (125006512), si:dkey-172j4.3 (125006721), 125008597, dgkaa (125012095), 125013712, dgkzb (125015242), dgkb (125016779), dgkh (125017477), dgkg (125018276).
  N-Acetyl-D-glucosamine 6-phosphate <=> D-Glucosamine 6-phosphate. N-Acetyl-D-glucosamine 6-phosphate + H2O <=> D-Glucosamine 6-phosphate + Acetate (R02059, EC 3.5.1.25). Catalysed by N-acetylglucosamine-6-phosphate deacetylase: amdhd2 (124997325).
  cis-4-Hydroxy-D-proline <=> 1-Pyrroline-4-hydroxy-2-carboxylate. cis-4-Hydroxy-D-proline + Oxygen <=> 1-Pyrroline-4-hydroxy-2-carboxylate + Hydrogen peroxide (R04221, EC 1.4.3.3). Catalysed by D-amino-acid oxidase: 125012174.
  3-(Methylthio)propanoate <=> 1,2-Dihydroxy-5-(methylthio)pent-1-en-3-one. 1,2-Dihydroxy-5-(methylthio)pent-1-en-3-one + Oxygen <=> 3-(Methylthio)propanoate + Formate + CO (R07363, EC 1.13.11.53). Catalysed by 1,2-dihydroxy-3-keto-5-methylthiopentene dioxygenase: adi1.
  Ethylene oxide <=> Ethylene glycol. Ethylene oxide + H2O <=> Ethylene glycol (R05842, EC 3.3.2.10). Catalysed by soluble epoxide hydrolase / lipid-phosphate phosphatase: ephx2 (125000650).
  Phytic acid <=> 1-Diphosinositol pentakisphosphate. ATP + Phytic acid <=> ADP + 1-Diphosinositol pentakisphosphate (R05799, EC 2.7.4.24). Catalysed by inositol-hexakisphosphate/diphosphoinositol-pentakisphosphate 1-kinase: ppip5k1a (125005271), ppip5k1b (125014584).
  1-Diphosinositol pentakisphosphate <=> 1D-myo-Inositol 1,5-bis(diphosphate) 2,3,4,6-tetrakisphosphate. ATP + 1-Diphosinositol pentakisphosphate <=> ADP + 1D-myo-Inositol 1,5-bis(diphosphate) 2,3,4,6-tetrakisphosphate (R10548, EC 2.7.4.21). Catalysed by inositol-hexakisphosphate 5-kinase: ip6k2b (125006749), 125006792, ip6k1 (125007315).
  Phytic acid <=> 5-PP-InsP5. ATP + Phytic acid <=> ADP + 5-PP-InsP5 (R09087, EC 2.7.4.21). Catalysed by inositol-hexakisphosphate 5-kinase: ip6k2b, 125006792, ip6k1.
  5-PP-InsP5 <=> 1D-myo-Inositol 1,5-bis(diphosphate) 2,3,4,6-tetrakisphosphate. ATP + 5-PP-InsP5 <=> ADP + 1D-myo-Inositol 1,5-bis(diphosphate) 2,3,4,6-tetrakisphosphate (R08964, EC 2.7.4.24). Catalysed by inositol-hexakisphosphate/diphosphoinositol-pentakisphosphate 1-kinase: ppip5k1a, ppip5k1b.
  Calcidiol <=> Secalciferol. Calcidiol + 2 Reduced adrenal ferredoxin + 2 H+ + Oxygen <=> Secalciferol + 2 Oxidized adrenal ferredoxin + H2O (R09516, EC 1.14.15.16). Catalysed by vitamin D3 24-hydroxylase: cyp24a1 (125006146).
  Calcitriol <=> Calcitetrol. Calcitriol + 2 Reduced adrenal ferredoxin + 2 H+ + Oxygen <=> Calcitetrol + 2 Oxidized adrenal ferredoxin + H2O (R09515, EC 1.14.15.16). Catalysed by vitamin D3 24-hydroxylase: cyp24a1.
  1-Acylglycerol <=> 1-Acyl-sn-glycerol 3-phosphate. ATP + 1-Acylglycerol <=> ADP + 1-Acyl-sn-glycerol 3-phosphate (R02757, EC 2.7.1.94). Catalysed by acylglycerol kinase: agk (125014819).
  1-Acylglycerol <=> 1,2-Diacyl-sn-glycerol. Acyl-CoA + 1-Acylglycerol <=> CoA + 1,2-Diacyl-sn-glycerol (R03755, EC 2.3.1.22). Catalysed by 2-acylglycerol O-acyltransferase 2: mogat3a (125010306), mogat2 (125021063).
  1-Acylglycerol <=> 1,2-Diacyl-sn-glycerol. 2,3-Dehydroacyl-CoA + 1-Acylglycerol <=> CoA + 1,2-Diacyl-sn-glycerol (R03756, EC 2.3.1.22). Catalysed by 2-acylglycerol O-acyltransferase 2: mogat3a, mogat2.
  Lactosylceramide <=> Globotriaosylceramide. H2O + Globotriaosylceramide <=> D-Galactose + Lactosylceramide (R05961, EC 3.2.1.22). Catalysed by alpha-galactosidase: gla.
  Globotriaosylceramide <=> Globoside. H2O + Globoside <=> N-Acetyl-D-galactosamine + Globotriaosylceramide (R05963, EC 3.2.1.52). Catalysed by hexosaminidase: hexb, hexa.
  Galactosylgloboside <=> Monosialylgalactosylgloboside. CMP-N-acetylneuraminate + Galactosylgloboside <=> CMP + Monosialylgalactosylgloboside (R05967, EC 2.4.3.2). Catalysed by beta-galactoside alpha-2,3-sialyltransferase (sialyltransferase 4A): 125020581; beta-galactoside alpha-2,3-sialyltransferase (sialyltransferase 4B): st3gal2.
  Monosialylgalactosylgloboside <=> V3(NeuAc)2-Gb5Cer. Monosialylgalactosylgloboside + CMP-N-acetylneuraminate <=> V3(NeuAc)2-Gb5Cer + CMP (R13175, EC 2.4.3.8). Catalysed by alpha-N-acetylneuraminate alpha-2,8-sialyltransferase (sialyltransferase 8A): st8sia1.
  Lactosylceramide <=> iGb3-Cer. UDP-D-galactose + Lactosylceramide <=> UDP + iGb3-Cer (R11320, EC 2.4.1.87). Catalysed by alpha-1,3-galactosyltransferase 2: 125005723, 125006159.
  GM3 <=> GM2. UDP-N-acetyl-D-galactosamine + GM3 <=> UDP + GM2 (R05939, EC 2.4.1.92). Catalysed by (N-Acetylneuraminyl)-galactosylglucosylceramide N-acetylgalactosaminyltransferase: b4galnt1a (124996938), b4galnt1b (125007198).
  GM2 <=> GM1. UDP-D-galactose + GM2 <=> UDP + GM1 (R05941, EC 2.4.1.62). Catalysed by ganglioside galactosyltransferase: b3galt4 (125006590).
  GM1 <=> GD1a. CMP-N-acetylneuraminate + GM1 <=> CMP + GD1a (R05942, EC 2.4.3.2). Catalysed by beta-galactoside alpha-2,3-sialyltransferase (sialyltransferase 4A): 125020581; beta-galactoside alpha-2,3-sialyltransferase (sialyltransferase 4B): st3gal2.
  GD1a <=> GT1a. CMP-N-acetylneuraminate + GD1a <=> CMP + GT1a (R05943, EC 2.4.3.-). Catalysed by alpha-N-acetyl-neuraminate alpha-2,8-sialyltransferase (sialyltransferase 8E): st8sia5.
  GM2 <=> GM1. GM1 + H2O <=> GM2 + D-Galactose (R06010, EC 3.2.1.23). Catalysed by beta-galactosidase: glb1.
  GM3 <=> GM2. GM2 + H2O <=> GM3 + N-Acetyl-D-galactosamine (R06004, EC 3.2.1.52). Catalysed by hexosaminidase: hexb, hexa.
  GD3 <=> GD2. UDP-N-acetyl-D-galactosamine + GD3 <=> UDP + GD2 (R05946, EC 2.4.1.92). Catalysed by (N-Acetylneuraminyl)-galactosylglucosylceramide N-acetylgalactosaminyltransferase: b4galnt1a, b4galnt1b.
  GD2 <=> GD1b. UDP-D-galactose + GD2 <=> UDP + GD1b (R05948, EC 2.4.1.62). Catalysed by ganglioside galactosyltransferase: b3galt4.
  GD1b <=> GT1b. CMP-N-acetylneuraminate + GD1b <=> CMP + GT1b (R05949, EC 2.4.3.2). Catalysed by beta-galactoside alpha-2,3-sialyltransferase (sialyltransferase 4A): 125020581; beta-galactoside alpha-2,3-sialyltransferase (sialyltransferase 4B): st3gal2.
  GT1b <=> GQ1b. CMP-N-acetylneuraminate + GT1b <=> CMP + GQ1b (R05950, EC 2.4.99.-). Catalysed by alpha-N-acetyl-neuraminate alpha-2,8-sialyltransferase (sialyltransferase 8E): st8sia5.
  GT3 <=> GT2. UDP-N-acetyl-D-galactosamine + GT3 <=> UDP + GT2 (R05952, EC 2.4.1.92). Catalysed by (N-Acetylneuraminyl)-galactosylglucosylceramide N-acetylgalactosaminyltransferase: b4galnt1a, b4galnt1b.
  GT2 <=> GT1c. UDP-D-galactose + GT2 <=> UDP + GT1c (R05953, EC 2.4.1.62). Catalysed by ganglioside galactosyltransferase: b3galt4.
  Phosphatidylethanolamine <=> Phosphatidate. Phosphatidylethanolamine + H2O <=> Ethanolamine + Phosphatidate (R02051, EC 3.1.4.4). Catalysed by phospholipase D1/2: pld2, pld1a, pld1b; phospholipase D3/4: pld7, pld3, 125023758.
  Phosphatidylethanolamine <=> Phosphatidylserine. Phosphatidylethanolamine + L-Serine <=> Phosphatidylserine + Ethanolamine (R07376, EC 2.7.8.29). Catalysed by phosphatidylserine synthase 2: ptdss2 (125014398).
  CDP-diacylglycerol <=> Phosphatidylglycerophosphate. CDP-diacylglycerol + sn-Glycerol 3-phosphate <=> CMP + Phosphatidylglycerophosphate (R01801, EC 2.7.8.5). Catalysed by CDP-diacylglycerol---glycerol-3-phosphate 3-phosphatidyltransferase: 125022760.
  CDP-diacylglycerol + Phosphatidylglycerol <=> Cardiolipin. Phosphatidylglycerol + CDP-diacylglycerol <=> Cardiolipin + CMP (R02030, EC 2.7.8.41). Catalysed by cardiolipin synthase (CMP-forming): crls1 (125019268).
  D-Glucose 6-phosphate <=> D-Glucose. ATP + D-Glucose <=> ADP + D-Glucose 6-phosphate (R00299, EC 2.7.1.1, 2.7.1.2). Catalysed by hexokinase: 125003690, 125006001, 125006002, hk2, 125021820; glucokinase: gck.
  D-Glucose 6-phosphate <=> D-Glucose. D-Glucose 6-phosphate + H2O <=> D-Glucose + Orthophosphate (R00303, EC 3.1.3.9). Catalysed by glucose-6-phosphatase: 125018275, g6pc1a.2, g6pc1a.1, g6pc3.
  D-Glucose 6-phosphate <=> D-Fructose 6-phosphate (R00771, EC 5.3.1.9). Catalysed by glucose-6-phosphate isomerase: gpib, gpia.
  D-Glucose 6-phosphate <=> 1D-myo-Inositol 3-phosphate (R07324, EC 5.5.1.4). Catalysed by myo-inositol-1-phosphate synthase: 125023809.
  D-Ornithine <=> 5-Amino-2-oxopentanoic acid. D-Ornithine + H2O + Oxygen <=> 5-Amino-2-oxopentanoic acid + Ammonia + Hydrogen peroxide (R02457, EC 1.4.3.3). Catalysed by D-amino-acid oxidase: 125012174.
  Lactosylceramide <=> Glucosylceramide. Lactosylceramide + H2O <=> Glucosylceramide + D-Galactose (R03355, EC 3.2.1.23). Catalysed by beta-galactosidase: glb1.
  Lactosylceramide <=> GA2. UDP-N-acetyl-D-galactosamine + Lactosylceramide <=> UDP + GA2 (R05938, EC 2.4.1.92). Catalysed by (N-Acetylneuraminyl)-galactosylglucosylceramide N-acetylgalactosaminyltransferase: b4galnt1a, b4galnt1b.
  GA2 <=> Asialo-GM1. UDP-D-galactose + GA2 <=> UDP + Asialo-GM1 (R05956, EC 2.4.1.62). Catalysed by ganglioside galactosyltransferase: b3galt4.
  Asialo-GM1 <=> GM1b. CMP-N-acetylneuraminate + Asialo-GM1 <=> CMP + GM1b (R05957, EC 2.4.3.2). Catalysed by beta-galactoside alpha-2,3-sialyltransferase (sialyltransferase 4A): 125020581; beta-galactoside alpha-2,3-sialyltransferase (sialyltransferase 4B): st3gal2.
  GM1b <=> GD1c. CMP-N-acetylneuraminate + GM1b <=> CMP + GD1c (R05958). Catalysed by alpha-N-acetyl-neuraminate alpha-2,8-sialyltransferase (sialyltransferase 8E): st8sia5.
  Lactosylceramide <=> Lactosylceramide sulfate. 3'-Phosphoadenylyl sulfate + Lactosylceramide <=> Adenosine 3',5'-bisphosphate + Lactosylceramide sulfate (R12960, EC 2.8.2.11). Catalysed by galactosylceramide sulfotransferase: 124998167, 125004509.
